One subsystem of Lactobacillus plantarum strain JBE490 (Tjmoutinho/Lactobacillus), a genome-scale metabolic model of Lactiplantibacillus plantarum: 21 reactions and 29 genes.
The model file names no subsystems; reactions are grouped by the subsystem or pathway that their identifiers have in BiGG, VMH, KEGG or MetaCyc, so a group may be only a fragment of its pathway.

reaction | equation | compartment | EC | gene rule | PMID
ATP:L-aspartate 4-phosphotransferase | ATP + L-Aspartate <=> ADP + 4-Phospho-L-aspartate | cytosol | 2.7.2.4 | (1590_._466_._peg_._2044 or 1590_._466_._peg_._825) or 1590_._466_._peg_._448 | -
L-Aspartate-4-semialdehyde:NADP+ oxidoreductase (phosphorylating) | NADPH + H+ + 4-Phospho-L-aspartate => NADP + Phosphate + L-Aspartate4-semialdehyde | cytosol | 1.2.1.11 | 1590_._466_._peg_._2300 or 1590_._466_._peg_._2300 | -
L-Homoserine:NAD+ oxidoreductase | NAD + L-Homoserine <=> NADH + H+ + L-Aspartate4-semialdehyde | cytosol | 1.1.1.3 | (1590_._466_._peg_._2270 or 1590_._466_._peg_._2271 or 1590_._466_._peg_._487) or (1590_._466_._peg_._2270 or 1590_._466_._peg_._2271 or 1590_._466_._peg_._487) | -
L-Homoserine:NADP+ oxidoreductase | NADP + L-Homoserine <=> NADPH + H+ + L-Aspartate4-semialdehyde | cytosol | 1.1.1.3 | (1590_._466_._peg_._2270 or 1590_._466_._peg_._2271 or 1590_._466_._peg_._487) or (1590_._466_._peg_._2270 or 1590_._466_._peg_._2271 or 1590_._466_._peg_._487) | -
ATP:(R)-glycerate 3-phosphotransferase | ATP + Glycerate <=> ADP + H+ + 3-Phosphoglycerate | cytosol | 2.7.1.31 | 1590_._466_._peg_._2902 | -
3-Phospho-D-glycerate:NAD+ 2-oxidoreductase | NAD + 3-Phosphoglycerate <=> NADH + H+ + 3-Phosphonooxypyruvate | cytosol | 1.1.1.95 | 1590_._466_._peg_._195 or 1590_._466_._peg_._2480 | -
3-Phosphoserine:2-oxoglutarate aminotransferase | 2-Oxoglutarate + phosphoserine <=> L-Glutamate + 3-Phosphonooxypyruvate | cytosol | 2.6.1.52 | 1590_._466_._peg_._196 | -
D-Glycerate:NADP+ 2-oxidoreductase | NADP + Glycerate <=> NADPH + H+ + Hydroxypyruvate | cytosol | 1.1.1.79, 1.1.1.81 | 1590_._466_._peg_._623 or 1590_._466_._peg_._623 | -
D-Glycerate:NAD+ 2-oxidoreductase | NAD + Glycerate <=> NADH + H+ + Hydroxypyruvate | cytosol | 1.1.1.26, 1.1.1.29, 1.1.1.81 | 1590_._466_._peg_._623 or 1590_._466_._peg_._623 or 1590_._466_._peg_._623 | -
ATP:L-homoserine O-phosphotransferase | ATP + L-Homoserine <=> ADP + H+ + O-Phospho-L-homoserine | cytosol | 2.7.1.39 | 1590_._466_._peg_._488 | -
O-phospho-L-homoserine phosphate-lyase (adding water;L-threonine-forming) | H2O + O-Phospho-L-homoserine => Phosphate + L-Threonine | cytosol | 4.2.3.1, 4.2.99.2 | 1590_._466_._peg_._2450 | -
L-Arginine:glycine amidinotransferase | Glycine + L-Arginine <=> Ornithine + Glycocyamine | cytosol | 2.1.4.1 | 1590_._466_._peg_._3146 | -
rxn12191 | NADP + Choline <=> NADPH + H+ + Betaine aldehyde | cytosol | 1.1.1.-, 1.1.1.1 | 1590_._466_._peg_._1494 or 1590_._466_._peg_._2556 or 1590_._466_._peg_._2713 or 1590_._466_._peg_._303 or 1590_._466_._peg_._3199 | -
choline dehydrogenase | NAD + Choline <=> NADH + H+ + Betaine aldehyde | cytosol | 1.1.1.1 | 1590_._466_._peg_._1494 or 1590_._466_._peg_._2556 or 1590_._466_._peg_._2713 or 1590_._466_._peg_._303 or 1590_._466_._peg_._3199 | -
L-cystathionine cysteine-lyase (deaminating; 2-oxobutanoate-forming) | H2O + Cystathionine => NH3 + L-Cysteine + 2-Oxobutyrate | cytosol | 4.4.1.1 | 1590_._466_._peg_._231 | -
L-serine hydro-lyase (adding hydrogen sulfide, L-cysteine-forming) | L-Serine + H+ + H2S <=> H2O + L-Cysteine | cytosol | 4.2.1.22 | 1590_._466_._peg_._232 | -
D-serine ammonia-lyase | D-Serine => NH3 + Pyruvate | cytosol | 4.3.1.18 | 1590_._466_._peg_._2467 | -
L-serine ammonia-lyase | L-Serine => NH3 + Pyruvate | cytosol | 4.2.1.13, 4.3.1.17, 4.3.1.19 | 1590_._466_._peg_._420 and 1590_._466_._peg_._421 | -
5,10-Methylenetetrahydrofolate:glycine hydroxymethyltransferase | H2O + Glycine + 5-10-Methylenetetrahydrofolate <=> L-Serine + Tetrahydrofolate | cytosol | 2.1.2.1 | 1590_._466_._peg_._2109 | -
L-serine hydro-lyase [adding 1-C-(indol-3-yl)glycerol 3-phosphate; L-tryptophan and glyceraldehyde-3-phosphate-forming] | L-Serine + Indoleglycerol phosphate => H2O + L-Tryptophan + Glyceraldehyde3-phosphate | cytosol | 4.2.1.20 | 1590_._466_._peg_._1486 and 1590_._466_._peg_._1487 | -
S-aminomethyldihydrolipoylprotein:(6S)-tetrahydrofolate aminomethyltransferase (ammonia-forming) | Tetrahydrofolate + S-Aminomethyldihydrolipoylprotein => NH3 + 5-10-Methylenetetrahydrofolate + Dihydrolipolprotein | cytosol | 2.1.2.10 | 1590_._466_._peg_._2416 | -

Genes: 1590_._466_._peg_._420, 1590_._466_._peg_._421, 1590_._466_._peg_._2044, 1590_._466_._peg_._825, 1590_._466_._peg_._448, 1590_._466_._peg_._2902, 1590_._466_._peg_._2109, 1590_._466_._peg_._2270, 1590_._466_._peg_._2271, 1590_._466_._peg_._487, 1590_._466_._peg_._2300, 1590_._466_._peg_._623, 1590_._466_._peg_._488, 1590_._466_._peg_._3146, 1590_._466_._peg_._1494, 1590_._466_._peg_._2556, 1590_._466_._peg_._2713, 1590_._466_._peg_._303, 1590_._466_._peg_._3199, 1590_._466_._peg_._2450, 1590_._466_._peg_._232, 1590_._466_._peg_._195, 1590_._466_._peg_._2480, 1590_._466_._peg_._2416, 1590_._466_._peg_._231, 1590_._466_._peg_._2467, 1590_._466_._peg_._1486, 1590_._466_._peg_._1487, 1590_._466_._peg_._196

Subsystem: Glycine, serine and threonine metabolism